Glutathione metabolism in Salmonella enterica subsp. arizonae serovar 62:z4,z23:- str. RSK2980
Subsystem of Path2Models BMID000000141069, a genome-scale metabolic model of Salmonella enterica subsp. arizonae serovar 62:z4,z23:- str. RSK2980. It holds 22 reactions and 29 genes.
The model assigns no subsystems; reactions are grouped by the KEGG pathway of their KEGG reaction, so a group may be only a fragment of its pathway. Arrows are two-way because the pipeline did not curate directions.

- H(+) + 6-O-phosphono-D-glucono-1,5-lactone + NADPH ⇌ NADP(+) + beta-D-glucose 6-phosphate(2-) in the intracellular. D-glucose-6-phosphate:NADP+ 1-oxidoreductase (EC 1.1.1.49), encoded by SARI_01060 or MetaCyc_GH9O_1280_MONOMER. KEGG R00835, R02736.
- CO(2) + D-ribulose 5-phosphate(2-) + NADPH ⇌ 6-phosphonatooxy-D-gluconate + NADP(+) in the intracellular. 6-phospho-D-gluconate:NADP+ 2-oxidoreductase (decarboxylating) (EC 1.1.1.-, 1.1.1.44), encoded by SARI_00803 or MetaCyc_GH9O_949_MONOMER. KEGG R01528.
- CO(2) + 2-oxoglutarate + NADPH ⇌ NADP(+) + isocitrate(3-) in the intracellular. Isocitrate:NADP+ oxidoreductase (decarboxylating) (EC 1.1.1.42), encoded by SARI_01752. KEGG R00267.
- H(+) + glutathione disulfide(2-) + NADPH ⇌ NADP(+) + 2 glutathione in the intracellular. glutathione:NADP+ oxidoreductase (EC 1.6.4.2, 1.8.1.7), encoded by SARI_04039 or MetaCyc_GH9O_4455_MONOMER. KEGG R00115.
- hydrogen peroxide + 2 glutathione ⇌ glutathione disulfide(2-) + 2 H2O in the intracellular. glutathione:hydrogen-peroxide oxidoreductase (EC 1.11.1.9), encoded by SARI_01628 or MetaCyc_GH9O_1993_MONOMER. KEGG R00274.
- lipid + glutathione disulfide(2-) + 2 H2O ⇌ alkyl hydroperoxide + 2 glutathione in the intracellular. glutathione:lipid-hydroperoxide oxidoreductase (EC 1.11.1.12), encoded by MetaCyc_GH9O_1993_MONOMER. KEGG R03167.
- H(+) + glutathione + ADP + phosphate ⇌ glycine + ATP + L-gamma-glutamyl-L-cysteinate(1-) in the intracellular. gamma-L-glutamyl-L-cysteine:glycine ligase (ADP-forming) (EC 6.3.2.3), encoded by SARI_04550 or MetaCyc_GH9O_3850_MONOMER. KEGG R00497.
- H(+) + L-gamma-glutamyl-L-cysteinate(1-) + ADP + phosphate ⇌ ATP + L-cysteine zwitterion + L-glutamate in the intracellular. L-glutamate:L-cysteine gamma-ligase (ADP-forming) (EC 6.3.2.2), encoded by SARI_00155 or MetaCyc_GH9O_3495_MONOMER. KEGG R00894.
- H2O + L-cysteinylglycine ⇌ glycine + L-cysteine zwitterion in the intracellular. L-cysteinylglycine dipeptidase (EC 3.4.11.1, 3.4.11.2, 3.4.11.23, 3.4.13.-, 3.4.13.18, 3.4.13.3), encoded by SARI_01952 or SARI_03166 or SARI_00340 or SARI_02696 or MetaCyc_GH9O_3279_MONOMER. KEGG R00899.
- H2O + R-S-Cysteinylglycine ⇌ S-alkyl-L-cysteine + glycine in the intracellular. R04951 (EC 3.4.11.1, 3.4.11.2, 3.4.11.23, 3.4.13.-), encoded by SARI_01952 or SARI_03166 or SARI_00340 or SARI_02696. KEGG R04951.
- H2O + R-S-Glutathione ⇌ H(+) + R-S-Cysteinylglycine + L-glutamate in the intracellular. (5-Glutamyl)-peptide:amino-acid 5-glutamyltransferase (EC 2.3.2.2), encoded by SARI_04082. KEGG R03916.
- H2O + glutathione ⇌ L-cysteinylglycine + L-glutamate in the intracellular. glutathione gamma-glutamylaminopeptidase (EC 2.3.2.2, 3.4.11.4, 3.4.19.13), encoded by SARI_04082. KEGG R00494.
- H(+) + an L-amino acid + glutathione ⇌ 5-L-glutamyl amino acid + L-cysteinylglycine in the intracellular. glutathione:L-amino-acid 5-glutamyltransferase (EC 2.3.2.2), encoded by SARI_04082 or MetaCyc_GH9O_4401_MONOMER. KEGG R01262.
- H(+) + an L-amino acid + 5-oxo-L-prolinate ⇌ 5-L-glutamyl amino acid in the intracellular. (5-L-Glutamyl)-L-amino-acid 5-glutamyltransferase (cyclizing) (EC 2.3.2.4), no gene assigned. KEGG R03749.
- 2 H2O + ATP + 5-oxo-L-prolinate ⇌ H(+) + ADP + L-glutamate + phosphate in the intracellular. 5-oxo-L-proline amidohydrolase (ATP-hydrolysing) (EC 3.5.2.9), no gene assigned. KEGG R00251.
- hexyl group + R-S-Glutathione ⇌ glutathione + RX in the intracellular. RX:glutathione R-transferase (EC 2.5.1.18), encoded by SARI_01531. KEGG R03522.
- H(+) + glutathionylspermidinium(2+) + ADP + phosphate ⇌ spermidine(3+) + ATP + glutathione in the intracellular. gamma-L-glutamyl-L-cysteinyl-glycine:spermidine ligase (ADP-forming) (EC 6.3.1.8, 6.3.1.9), encoded by SARI_04484 or MetaCyc_GH9O_3911_MONOMER. KEGG R01917.
- spermidine(3+) + glutathione ⇌ glutathionylspermidinium(2+) + H2O in the intracellular. gamma-L-glutamyl-L-cysteinyl-glycine:spermidine amidase (EC 3.5.1.-, 3.5.1.78), encoded by SARI_04484 or MetaCyc_GH9O_3911_MONOMER. KEGG R01918.
- H(+) + spermidine(3+) + 5'-S-methyl-5'-thioadenosine ⇌ putrescine + S-adenosylmethioninaminium in the intracellular. S-adenosylmethioninamine:putrescine 3-aminopropyltransferase (EC 2.5.1.16), encoded by SARI_02828 or MetaCyc_GH9O_204_MONOMER. KEGG R01920.
- H(+) + 5'-S-methyl-5'-thioadenosine + spermine(4+) ⇌ spermidine(3+) + S-adenosylmethioninaminium in the intracellular. S-adenosylmethioninamine:spermidine 3-aminopropyltransferase (EC 2.5.1.16, 2.5.1.22), encoded by SARI_02828. KEGG R02869.
- H(+) + 5'-S-methyl-5'-thioadenosine + aminopropylcadaverine ⇌ S-adenosylmethioninaminium + cadaverine in the intracellular. S-adenosylmethioninamine:cadaverine 3-aminopropyltransferase (EC 2.5.1.16), encoded by SARI_02828. KEGG R08359.
- H(+) + L-ornithinium(1+) ⇌ putrescine + CO(2) in the intracellular. L-ornithine carboxy-lyase (putrescine-forming) (EC 4.1.1.17), encoded by SARI_02240 or SARI_04532 or MetaCyc_GH9O_2833_MONOMER or MetaCyc_GH9O_3872_MONOMER. KEGG R00670.

Genes: SARI_00803, MetaCyc_GH9O_949_MONOMER, SARI_01060, MetaCyc_GH9O_1280_MONOMER, SARI_02828, MetaCyc_GH9O_204_MONOMER, SARI_02240, SARI_04532, MetaCyc_GH9O_2833_MONOMER, MetaCyc_GH9O_3872_MONOMER, SARI_01952, SARI_03166, SARI_00340, SARI_02696, SARI_04082, SARI_01628, MetaCyc_GH9O_1993_MONOMER, SARI_01752, SARI_04550, MetaCyc_GH9O_3850_MONOMER, SARI_00155, MetaCyc_GH9O_3495_MONOMER, MetaCyc_GH9O_3279_MONOMER, MetaCyc_GH9O_4401_MONOMER, SARI_01531, SARI_04484, MetaCyc_GH9O_3911_MONOMER, SARI_04039, MetaCyc_GH9O_4455_MONOMER